Pathway: Chlorocyclohexane and chlorobenzene degradation - Yersinia enterocolitica subsp. palearctica Y11 (serotype:0:3)
KEGG pathway yey00361
Organism: Yersinia enterocolitica subsp. palearctica Y11 (serotype:0:3) (Prokaryotes > Bacteria > Enterobacteria > Yersinia)
The steps and any description are KEGG's general ones. This genome's genes are matched to them by orthology.
Class: Metabolism > Xenobiotics biodegradation and metabolism

[Reactions]
* 2,5-Dichloro-carboxymethylenebut-2-en-4-olide => 2,5-Dichloro-4-oxohex-2-enedioate. 2,5-Dichloro-carboxymethylenebut-2-en-4-olide + H2O <=> 2,5-Dichloro-4-oxohex-2-enedioate (R06835, EC 3.1.1.45). Catalysed by carboxymethylenebutenolidase: Y11_34531.
* cis-2-Chloro-4-carboxymethylenebut-2-en-1,4-olide => 2-Chloromaleylacetate. cis-2-Chloro-4-carboxymethylenebut-2-en-1,4-olide + H2O <=> 2-Chloromaleylacetate (R05511, EC 3.1.1.45). Catalysed by carboxymethylenebutenolidase: Y11_34531.
* trans-4-Carboxymethylenebut-2-en-4-olide => 2-Maleylacetate. trans-4-Carboxymethylenebut-2-en-4-olide + H2O <=> 2-Maleylacetate (R06838, EC 3.1.1.45). Catalysed by carboxymethylenebutenolidase: Y11_34531.
* cis-4-Carboxymethylenebut-2-en-4-olide => 2-Maleylacetate. cis-4-Carboxymethylenebut-2-en-4-olide + H2O <=> 2-Maleylacetate (R03893, EC 3.1.1.45). Catalysed by carboxymethylenebutenolidase: Y11_34531.
* Protoanemonin => cis-Acetylacrylate. Protoanemonin + H2O <=> cis-Acetylacrylate (R05510, EC 3.1.1.45). Catalysed by carboxymethylenebutenolidase: Y11_34531.
* 2,3,5-Trichlorodienelactone => 2,3,5-Trichloromaleylacetate. 2,3,5-Trichlorodienelactone + H2O <=> 2,3,5-Trichloromaleylacetate (R09136, EC 3.1.1.45). Catalysed by carboxymethylenebutenolidase: Y11_34531.
